One subsystem of M6_S346.asm1 (Gibbons-Lab/2023_cdiff_venturelli), a genome-scale metabolic model of an organism or community that the file does not name: 5 reactions and 15 genes.
The model file names no subsystems; reactions are grouped by the subsystem or pathway that their identifiers have in BiGG, VMH, KEGG or MetaCyc, so a group may be only a fragment of its pathway.

reaction | equation | compartment | EC | gene rule | PMID
CO2FO | Carbon monoxide + Oxidized ferredoxin + H2O => CO2 + Reduced ferredoxin + 2 H+ | cytosol | - | M6_S346_k141_44_23 or M6_S346_k141_44_24 or M6_S346_k141_44_25 or M6_S346_k141_44_26 or M6_S346_k141_44_33 | -
FORMATE-DEHYDROGENASE-NADP+-RXN | Formate + Nicotinamide adenine dinucleotide phosphate => CO2 + Nicotinamide adenine dinucleotide phosphate - reduced | cytosol | - | M6_S346_k141_51_50 or M6_S346_k141_91_104 | -
FNRR3 | Oxidized ferredoxin + Hydrogen => Reduced ferredoxin + 2 H+ | cytosol | - | M6_S346_k141_82_16 or M6_S346_k141_82_17 or M6_S346_k141_89_136 or M6_S346_k141_89_79 | -
NADH dehydrogenase (ubiquinone-8 & 3.5 protons) | 4.5 H+ [cytosol] + Nicotinamide adenine dinucleotide - reduced [cytosol] + Ubiquinone-8 [cytosol] => 3.5 H+ [extracellular space] + Nicotinamide adenine dinucleotide [cytosol] + Ubiquinol-8 [cytosol] | several | 1.6.5.3 | M6_S346_k141_89_192 and M6_S346_k141_89_193 and M6_S346_k141_89_194 | -
Succinyl-coA reductase (NADPH) | H+ + Nicotinamide adenine dinucleotide phosphate - reduced + Succinyl-CoA <=> Coenzyme A + Nicotinamide adenine dinucleotide phosphate + Succinic semialdehyde | cytosol | 1.2.1.76 | M6_S346_k141_59_40 | -

Subsystem: Oxidoreduction of electron transfer metabolites